One subsystem of 1386968.3 (emmamglass/Bacterial_Pathogens_GENRE_Database), a genome-scale metabolic model of Francisella tularensis subsp. novicida PA10-7858: 3 reactions and 1 gene.
The model file names no subsystems; reactions are grouped by the subsystem or pathway that their identifiers have in BiGG, VMH, KEGG or MetaCyc, so a group may be only a fragment of its pathway.
The model names genes by KEGG entries, such as ftd:AS84_1066. These are probably homologs, not this organism's own genes.

1. rxn07689, EC 2.3.1.16
   (+)-7-Isojasmonic acid CoA + Acetyl-CoA <=> 3-Oxo-OPC4-CoA + CoA  (cytosol)
   Genes: ftd:AS84_1066

2. rxn07681, EC 2.3.1.16
   OPC6-CoA + Acetyl-CoA <=> 3-Oxo-OPC8-CoA + CoA  (cytosol)
   Genes: ftd:AS84_1066

3. rxn07685, EC 2.3.1.16
   OPC4-CoA + Acetyl-CoA <=> 3-Oxo-OPC6-CoA + CoA  (cytosol)
   Genes: ftd:AS84_1066

Subsystem: alpha-Linolenic acid metabolism